One subsystem of filtered-Reactions.tbl (DriesClose/Validation-PaRMMoSaHN), a genome-scale metabolic model of an organism or community that the file does not name: 7 reactions and 3 genes.

1. L-Cysteine hydrogen-sulfide-lyase (deaminating; pyruvate-forming), EC 4.4.1.1, 4.2.1.15
   H2O + L-Cysteine -> H+ + Pyruvate + NH3 + H2S  (cytosol)
   Genes: KDHFCO_00490 or KDHFCO_09215 or KDHFCO_11355

2. L-Cystine L-Cysteine-lyase (deaminating), EC 4.4.1.1, 4.2.1.15
   H2O + L-Cystine <-> Pyruvate + NH3 + Thiocysteine  (cytosol)
   Genes: KDHFCO_00490 or KDHFCO_09215 or KDHFCO_11355

3. Cystathionine L-homocysteine-lyase (deaminating), EC 4.4.1.13, 4.4.1.6, 4.4.1.8
   H2O + Cystathionine -> Pyruvate + NH3 + Homocysteine  (cytosol)
   Genes: KDHFCO_00490 or KDHFCO_09215

4. Selenocystathionine L-homocysteine-lyase (deaminating), EC 4.4.1.13, 4.4.1.6, 4.4.1.8
   H2O + Selenocystathionine -> Pyruvate + NH3 + Selenohomocysteine  (cytosol)
   Genes: KDHFCO_00490 or KDHFCO_09215

5. S-Alkyl-L-cysteine alkylthiol-lyase (deaminating), EC 4.4.1.13, 4.4.1.6, 4.4.1.8
   H2O + H+ + S-Alkyl-L-cysteine -> Pyruvate + NH3 + Alkyl thiol  (cytosol)
   Genes: KDHFCO_00490 or KDHFCO_09215

6. RS-CH2-CH(NH3+)COO- thiol-lyase (deaminating), EC 4.4.1.13, 4.4.1.6, 4.4.1.8
   H2O + H+ + S-Aryl-L-cysteine -> Pyruvate + NH3 + RSH  (cytosol)
   Genes: KDHFCO_00490 or KDHFCO_09215

7. L-cystathionine L-homocysteine-lyase (deaminating; pyruvate-forming), EC 4.4.1.13, 4.4.1.6, 4.4.1.8
   H2O + (2R)-2-azaniumyl-4-{[(2R)-2-azaniumyl-2-carboxylatoethyl]sulfanyl}butanoate -> Pyruvate + NH3 + Homocysteine  (cytosol)
   Genes: KDHFCO_00490 or KDHFCO_09215

Genes: KDHFCO_00490, KDHFCO_09215, KDHFCO_11355

Subsystem: glucosinolate biosynthesis from pentahomomethionine